One subsystem of Hyphomicrobium-nitrativorans (paromita98/RECONSTRUCTION-OF-GENOME-SCALE-METABOLIC-MODEL), a genome-scale metabolic model of Hyphomicrobium nitrativorans: 5 reactions and 5 genes.

reaction | equation | compartment | EC | gene rule | PMID
hydrogen-carbonate:L-glutamine amido-ligase (ADP-forming, carbamate-phosphorylating) | H2O + 2 ATP + L-Glutamine + H2CO3 => 2 H+ + 2 ADP + Phosphate + L-Glutamate + Carbamoylphosphate | cytosol | 6.3.5.5, 2.7.2.9 | NC_022997_1_2199695_2200861 and NC_022997_1_2202576_2205911 | -
N2-succinyl-L-ornithine:2-oxoglutarate 5-aminotransferase | 2-Oxoglutarate + N2-Succinyl-L-ornithine <=> L-Glutamate + N-Succinyl-L-glutamate 5-semialdehyde | cytosol | 2.6.1.81 | NC_022997_1_171192_170032 | -
L-Citrulline:L-aspartate ligase (AMP-forming) | ATP + L-Aspartate + Citrulline => 2 H+ + AMP + PPi + L-Argininosuccinate | cytosol | 6.3.4.5 | NC_022997_1_233030_234202 | -
2-(Nomega-L-arginino)succinate arginine-lyase (fumarate-forming) | L-Argininosuccinate <=> Fumarate + L-Arginine | cytosol | 4.3.2.1 | NC_022997_1_471721_473121 | -
rxn07456 | NH3 + 2 ATP + H2CO3 => 2 H+ + 2 ADP + Phosphate + Carbamoylphosphate | cytosol | 6.3.5.5, 2.7.2.9 | NC_022997_1_2199695_2200861 and NC_022997_1_2202576_2205911 | -

Subsystem: ARGSYN-SUCC-PWY